# De Novo Triacylglycerol Biosynthesis TG(14:0/14:1(9Z)/24:0) (SMP0063955, PW064965)

Organism: Mus musculus
Category: Metabolic
Propagated by homology from PW017264

## Description
A triglyceride (TG, triacylglycerol, TAG, or triacylglyceride) is an ester derived from glycerol and three fatty acids. Triglycerides are the main constituents of body fat in humans and other animals, as well as vegetable fat. They are also present in the blood to enable the bidirectional transference of adipose fat and blood glucose from the liver, and are a major component of human skin oils (Wikipedia). De novo biosynthesis of triglycerides is also known as the phosphatidic acid pathway, and it is mainly associated with the liver and adipose tissue. All membrane-localized enzymes are coloured dark green in the image. First, dihydroxyacetone phosphate (or glycerone phosphate) from glycolysis is used by the cytosolic enzyme glycerol-3-phosphate dehydrogenase [NAD(+)] to synthesize sn-glycerol 3-phosphate. Second, the mitochondrial outer membrane enzyme glycerol-3-phosphate acyltransferase esterifies an acyl-group to the sn-1 position of sn-glycerol 3-phosphate to form 1-acyl-sn-glycerol 3-phosphate (lysophosphatidic acid or LPA). The next three steps are localized to the endoplasmic reticulum membrane. The enzyme 1-acyl-sn-glycerol-3-phosphate acyltransferase converts LPA into phosphatidic acid (1,2-diacyl-sn-glycerol 3-phosphate) by esterifying an acyl-group to the sn-2 position of the glycerol backbone. Next, magnesium-dependent phosphatidate phosphatase catalyzes the conversion of phosphatidic acid into diacylglycerol. Last, the enzyme diacylglycerol O-acyltransferase synthesizes triacylglycerol from diacylglycerol and a fatty acyl-CoA.

## Reactions
1. NADH + Dihydroxyacetone phosphate + Hydrogen Ion => NAD + Glycerol 3-phosphate; enzyme: Glycerol-3-phosphate dehydrogenase [NAD(+)], cytoplasmic (Gpd1)
2. Tetradecanoyl-CoA + Glycerol 3-phosphate => Coenzyme A + LPA(14:0/0:0); enzyme: Glycerol-3-phosphate acyltransferase 1, mitochondrial (Gpam)
3. Transport: LPA(14:0/0:0) [Mitochondrial Outer Membrane] => LPA(14:0/0:0) [Endoplasmic Reticulum Membrane]
4. LPA(14:0/0:0) + Myristoleoyl-CoA => Coenzyme A + PA(14:0/14:1(9Z)); enzyme: 1-acyl-sn-glycerol-3-phosphate acyltransferase beta (Agpat2)
5. PA(14:0/14:1(9Z)) + Water => DG(14:0/14:1(9Z)/0:0) + Phosphate; enzyme: Phosphatidate phosphatase LPIN1 (Lpin1)
6. Tetracosanoyl-CoA + DG(14:0/14:1(9Z)/0:0) => Coenzyme A + TG(14:0/14:1(9Z)/24:0); enzyme: Diacylglycerol O-acyltransferase 1 (Dgat1)

## Linked pathways
Glycolysis via Dihydroxyacetone phosphate

## Proteins
Diacylglycerol O-acyltransferase 1 (Dgat1, Q9Z2A7); Glycerol-3-phosphate acyltransferase 1, mitochondrial (Gpam, Q61586); Phosphatidate phosphatase LPIN1 (Lpin1, Q91ZP3); 1-acyl-sn-glycerol-3-phosphate acyltransferase beta (Agpat2, Q8K3K7); Glycerol-3-phosphate dehydrogenase [NAD(+)], cytoplasmic (Gpd1, P13707)

## Metabolites
Coenzyme A; DG(14:0/14:1(9Z)/0:0); Dihydroxyacetone phosphate; Glycerol 3-phosphate; Hydrogen Ion; LPA(14:0/0:0); Myristoleoyl-CoA; NAD; NADH; PA(14:0/14:1(9Z)); Phosphate; TG(14:0/14:1(9Z)/24:0); Tetracosanoyl-CoA; Tetradecanoyl-CoA; Water

## References
PMID 8944226